Cardiolipin Biosynthesis CL(a-13:0/15:0/16:0/i-22:0) (SMP0311154)

Organism: Mus musculus
Category: Metabolite Pathway / Metabolic

Description:
Cardiolipin (CL) is an important component of the inner mitochondrial membrane where it constitutes about 20% of the total lipid composition. It is essential for the optimal function of numerous enzymes that are involved in mitochondrial energy metabolism (Wikipedia). Cardiolipin biosynthesis occurs mainly in the mitochondria, but there also exists an alternative synthesis route for CDP-diacylglycerol that takes place in the endoplasmic reticulum. This second route may supplement this pathway. All membrane-localized enzymes are coloured dark green in the image. First, dihydroxyacetone phosphate (or glycerone phosphate) from glycolysis is used by the cytosolic enzyme glycerol-3-phosphate dehydrogenase [NAD(+)] to synthesize sn-glycerol 3-phosphate. Second, the mitochondrial outer membrane enzyme glycerol-3-phosphate acyltransferase esterifies an acyl-group to the sn-1 position of sn-glycerol 3-phosphate to form 1-acyl-sn-glycerol 3-phosphate (lysophosphatidic acid or LPA). Third, the enzyme 1-acyl-sn-glycerol-3-phosphate acyltransferase converts LPA into phosphatidic acid (PA or 1,2-diacyl-sn-glycerol 3-phosphate) by esterifying an acyl-group to the sn-2 position of the glycerol backbone. PA is then transferred to the inner mitochondrial membrane to continue cardiolipin synthesis. Fourth, magnesium-dependent phosphatidate cytidylyltransferase catalyzes the conversion of PA into CDP-diacylglycerol. Fifth, CDP-diacylglycerol--glycerol-3-phosphate 3-phosphatidyltransferase synthesizes phosphatidylglycerophosphate (PGP). Sixth, phosphatidylglycerophosphatase and protein-tyrosine phosphatase dephosphorylates PGP to form phosphatidylglycerol (PG). Last, cardiolipin synthase catalyzes the synthesis of cardiolipin by transferring a phosphatidyl group from a second CDP-diacylglycerol to PG. It requires a divalent metal cation cofactor.

References:
PMID 3027100, PMID 3755721, PMID 3015943, PMID 1721057, PMID 16682971, PMID 16141072